Pathway: Nucleotide metabolism - Pseudolactococcus raffinolactis
KEGG pathway lrn01232
Organism: Pseudolactococcus raffinolactis (Prokaryotes > Bacteria > Bacilli > Pseudolactococcus)
Derived from the reference map by orthology, which does not show that the pathway is active here.
Class: Pathway map

Deoxyribonucleotide biosynthesis, ADP/GDP/CDP/UDP => dATP/dGTP/dCTP/dUTP (module M00053, complete in this genome):
(1) ADP => dADP. dADP + Thioredoxin disulfide + H2O <=> Thioredoxin + ADP (R02017, EC 1.17.4.1). Catalysed by ribonucleoside-diphosphate reductase alpha chain: CMV25_10310, CMV25_11125; ribonucleoside-diphosphate reductase beta chain: CMV25_10315, nrdF (CMV25_11110), CMV25_11120.
(2) dADP <=> dATP. ATP + dADP <=> ADP + dATP (R01137, EC 2.7.4.6). Catalysed by nucleoside-diphosphate kinase: CMV25_00110.
(3) New starting compound: GDP => dGDP. dGDP + Thioredoxin disulfide + H2O <=> GDP + Thioredoxin (R02019, EC 1.17.4.1). Catalysed by ribonucleoside-diphosphate reductase alpha chain: CMV25_10310, CMV25_11125; ribonucleoside-diphosphate reductase beta chain: CMV25_10315, nrdF, CMV25_11120.
(4) dGDP <=> dGTP. ATP + dGDP <=> ADP + dGTP (R01857, EC 2.7.4.6). Catalysed by nucleoside-diphosphate kinase: CMV25_00110.
(5) New starting compound: CDP => dCDP. dCDP + Thioredoxin disulfide + H2O <=> Thioredoxin + CDP (R02024, EC 1.17.4.1). Catalysed by ribonucleoside-diphosphate reductase alpha chain: CMV25_10310, CMV25_11125; ribonucleoside-diphosphate reductase beta chain: CMV25_10315, nrdF, CMV25_11120.
(6) dCDP <=> dCTP. ATP + dCDP <=> ADP + dCTP (R02326, EC 2.7.4.6). Catalysed by nucleoside-diphosphate kinase: CMV25_00110.
(7) New starting compound: UDP <=> dUDP. dUDP + Thioredoxin disulfide + H2O <=> Thioredoxin + UDP (R02018, EC 1.17.4.1). Catalysed by ribonucleoside-diphosphate reductase alpha chain: CMV25_10310, CMV25_11125; ribonucleoside-diphosphate reductase beta chain: CMV25_10315, nrdF, CMV25_11120.
(8) dUDP <=> dUTP. ATP + dUDP <=> ADP + dUTP (R02331, EC 2.7.4.6). Catalysed by nucleoside-diphosphate kinase: CMV25_00110.

Pyrimidine deoxyribonucleotide biosynthesis, UDP => dTTP (module M00938, complete in this genome):
(1) UDP <=> dUDP. Reaction R02018 (CMV25_10310, CMV25_11125, CMV25_10315, nrdF, CMV25_11120), as in step 7 of module M00053.
(2) dUDP <=> dUTP. Reaction R02331 (CMV25_00110), as in step 8 of module M00053.
(3) dUTP => dUMP. dUTP + H2O <=> dUMP + Diphosphate (R02100, EC 3.6.1.23). Catalysed by dUTP diphosphatase: CMV25_03355.
(4) dUMP => dTMP. dUMP + 5,10-Methylenetetrahydrofolate <=> Dihydrofolate + dTMP (R02101, EC 2.1.1.45). Catalysed by thymidylate synthase: CMV25_09585.
(5) dTMP => dTDP. ATP + dTMP <=> ADP + dTDP (R02094, EC 2.7.4.9). Catalysed by dTMP kinase: CMV25_02600.
(6) dTDP <=> dTTP. ATP + dTDP <=> ADP + dTTP (R02093, EC 2.7.4.6). Catalysed by nucleoside-diphosphate kinase: CMV25_00110.

Guanine ribonucleotide biosynthesis, IMP => GDP,GTP (module M00050, complete in this genome):
(1) IMP => Xanthosine 5'-phosphate. IMP + NAD+ + H2O <=> Xanthosine 5'-phosphate + NADH + H+ (R01130, EC 1.1.1.205). Catalysed by IMP dehydrogenase: CMV25_05830.
(2) Xanthosine 5'-phosphate => GMP. ATP + Xanthosine 5'-phosphate + Ammonia <=> AMP + Diphosphate + GMP (R01230, EC 6.3.5.2). Catalysed by GMP synthase (glutamine-hydrolysing): CMV25_10735. Alternatively: ATP + Xanthosine 5'-phosphate + L-Glutamine + H2O <=> AMP + Diphosphate + GMP + L-Glutamate (R01231, EC 6.3.5.2). Catalysed by GMP synthase (glutamine-hydrolysing): CMV25_10735.
(3) GMP <=> GDP. ATP + GMP <=> ADP + GDP (R00332, EC 2.7.4.8). Catalysed by guanylate kinase: CMV25_03165.
(4) GDP <=> GTP. ATP + GDP <=> ADP + GTP (R00330, EC 2.7.4.6). Catalysed by nucleoside-diphosphate kinase: CMV25_00110.

Pyrimidine ribonucleotide biosynthesis, UMP => UDP/UTP,CDP/CTP (module M00052, complete in this genome):
(1) UMP <=> UDP. ATP + UMP <=> ADP + UDP (R00158, EC 2.7.4.22). Catalysed by uridylate kinase: CMV25_03250.
(2) UDP <=> UTP. ATP + UDP <=> ADP + UTP (R00156, EC 2.7.4.6). Catalysed by nucleoside-diphosphate kinase: CMV25_00110.
(3) UTP => CTP. ATP + UTP + Ammonia <=> ADP + Orthophosphate + CTP (R00571, EC 6.3.4.2). Catalysed by CTP synthase: CMV25_01955. Alternatively: ATP + UTP + L-Glutamine + H2O <=> ADP + Orthophosphate + CTP + L-Glutamate (R00573, EC 6.3.4.2). Catalysed by CTP synthase: CMV25_01955.
(4) CTP <=> CDP. ATP + CDP <=> ADP + CTP (R00570, EC 2.7.4.6). Catalysed by nucleoside-diphosphate kinase: CMV25_00110.

Adenine ribonucleotide biosynthesis, IMP => ADP,ATP (module M00049, complete in this genome):
(1) IMP => N6-(1,2-Dicarboxyethyl)-AMP. GTP + IMP + L-Aspartate <=> GDP + Orthophosphate + N6-(1,2-Dicarboxyethyl)-AMP (R01135, EC 6.3.4.4). Catalysed by adenylosuccinate synthase: CMV25_06270.
(2) N6-(1,2-Dicarboxyethyl)-AMP => AMP. N6-(1,2-Dicarboxyethyl)-AMP <=> Fumarate + AMP (R01083, EC 4.3.2.2). Catalysed by adenylosuccinate lyase: CMV25_00420.
(3) AMP <=> ADP. ATP + AMP <=> 2 ADP (R00127, EC 2.7.4.3). Catalysed by adenylate kinase: CMV25_04140.
(4) ADP <=> ATP. ATP + NDP <=> ADP + Nucleoside triphosphate (R00331, EC 2.7.4.6). Catalysed by nucleoside-diphosphate kinase: CMV25_00110.

Further reactions:
  Adenosine => Inosine. Adenosine + H2O <=> Inosine + Ammonia (R01560, EC 3.5.4.4). Catalysed by adenosine deaminase: add (CMV25_02310).
  Inosine <=> Hypoxanthine. Inosine + Orthophosphate <=> Hypoxanthine + alpha-D-Ribose 1-phosphate (R01863, EC 2.4.2.1). Catalysed by purine-nucleoside phosphorylase: CMV25_00465; purine-nucleoside phosphorylase: deoD (CMV25_00460).
  Guanosine <=> Guanine. Guanosine + Orthophosphate <=> Guanine + alpha-D-Ribose 1-phosphate (R02147, EC 2.4.2.1). Catalysed by purine-nucleoside phosphorylase: CMV25_00465; purine-nucleoside phosphorylase: deoD.
  Adenine <=> AMP. AMP + Diphosphate <=> Adenine + 5-Phospho-alpha-D-ribose 1-diphosphate (R00190, EC 2.4.2.7). Catalysed by adenine phosphoribosyltransferase: CMV25_02775.
  Hypoxanthine => IMP. IMP + Diphosphate <=> Hypoxanthine + 5-Phospho-alpha-D-ribose 1-diphosphate (R01132, EC 2.4.2.8). Catalysed by hypoxanthine phosphoribosyltransferase: hpt (CMV25_05165).
  GMP => IMP. IMP + Ammonia + NADP+ <=> GMP + NADPH + H+ (R01134, EC 1.7.1.7). Catalysed by GMP reductase: guaC (CMV25_09520).
  Deoxyguanosine <=> Guanine. Deoxyguanosine + Orthophosphate <=> Guanine + 2-Deoxy-D-ribose 1-phosphate (R01969, EC 2.4.2.1). Catalysed by purine-nucleoside phosphorylase: CMV25_00465; purine-nucleoside phosphorylase: deoD.
  Guanine => GMP. GMP + Diphosphate <=> Guanine + 5-Phospho-alpha-D-ribose 1-diphosphate (R01229, EC 2.4.2.22, 2.4.2.8). Catalysed by hypoxanthine phosphoribosyltransferase: hpt; xanthine phosphoribosyltransferase: CMV25_07895.
  dGMP <=> dGDP. ATP + dGMP <=> ADP + dGDP (R02090, EC 2.7.4.8). Catalysed by guanylate kinase: CMV25_03165.
  Uracil => UMP. UMP + Diphosphate <=> Uracil + 5-Phospho-alpha-D-ribose 1-diphosphate (R00966, EC 2.4.2.9). Catalysed by uracil phosphoribosyltransferase: CMV25_07995; pyrimidine operon attenuation protein / uracil phosphoribosyltransferase: CMV25_09260.
  Uridine => UMP. ATP + Uridine <=> ADP + UMP (R00964, EC 2.7.1.48). Catalysed by uridine kinase: CMV25_09180.
  Uridine => UMP. GTP + Uridine <=> GDP + UMP (R00968, EC 2.7.1.48). Catalysed by uridine kinase: CMV25_09180.
  Uridine <=> Uracil. Uridine + Orthophosphate <=> Uracil + alpha-D-Ribose 1-phosphate (R01876, EC 2.4.2.2). Catalysed by pyrimidine-nucleoside phosphorylase: deoA (CMV25_00490).
  Cytidine => CMP. ATP + Cytidine <=> ADP + CMP (R00513, EC 2.7.1.48). Catalysed by uridine kinase: CMV25_09180.
  CMP <=> CDP. ATP + CMP <=> ADP + CDP (R00512, EC 2.7.4.25). Catalysed by CMP/dCMP kinase: CMV25_09060.
  Cytidine => CMP. GTP + Cytidine <=> GDP + CMP (R00517, EC 2.7.1.48). Catalysed by uridine kinase: CMV25_09180.
  Cytidine => Uridine. Cytidine + H2O <=> Uridine + Ammonia (R01878, EC 3.5.4.5). Catalysed by cytidine deaminase: CMV25_00480.
  Cytidine <=> Cytosine. Cytidine + Orthophosphate <=> Cytosine + alpha-D-Ribose 1-phosphate (R02296, EC 2.4.2.2). Catalysed by pyrimidine-nucleoside phosphorylase: deoA.
  dUMP => dUDP. ATP + dUMP <=> ADP + dUDP (R02098, EC 2.7.4.9). Catalysed by dTMP kinase: CMV25_02600.
  Deoxyuridine => dUMP. ATP + Deoxyuridine <=> ADP + dUMP (R02099, EC 2.7.1.21). Catalysed by thymidine kinase: CMV25_02080.
  dCMP <=> dCDP. ATP + dCMP <=> ADP + dCDP (R01665, EC 2.7.4.25). Catalysed by CMP/dCMP kinase: CMV25_09060.
  Deoxycytidine => Deoxyuridine. Deoxycytidine + H2O <=> Deoxyuridine + Ammonia (R02485, EC 3.5.4.5). Catalysed by cytidine deaminase: CMV25_00480.
  Thymidine => dTMP. ATP + Thymidine <=> ADP + dTMP (R01567, EC 2.7.1.21). Catalysed by thymidine kinase: CMV25_02080.
  Thymidine <=> Thymine. Thymidine + Orthophosphate <=> Thymine + 2-Deoxy-D-ribose 1-phosphate (R01570, EC 2.4.2.2). Catalysed by pyrimidine-nucleoside phosphorylase: deoA.
  Adenosine <=> Adenine. Adenosine + Orthophosphate <=> Adenine + alpha-D-Ribose 1-phosphate (R01561, EC 2.4.2.1). Catalysed by purine-nucleoside phosphorylase: CMV25_00465; purine-nucleoside phosphorylase: deoD.
  Xanthine => Xanthosine 5'-phosphate. Xanthosine 5'-phosphate + Diphosphate <=> Xanthine + 5-Phospho-alpha-D-ribose 1-diphosphate (R02142, EC 2.4.2.22, 2.4.2.8). Catalysed by hypoxanthine phosphoribosyltransferase: hpt; xanthine phosphoribosyltransferase: CMV25_07895.
  Xanthosine <=> Xanthine. Xanthosine + Orthophosphate <=> Xanthine + alpha-D-Ribose 1-phosphate (R02297, EC 2.4.2.1). Catalysed by purine-nucleoside phosphorylase: CMV25_00465; purine-nucleoside phosphorylase: deoD.
  ATP => dATP. ATP + Formate <=> dATP + CO2 + H2O (R11634, EC 1.1.98.6). Catalysed by ribonucleoside-triphosphate reductase (formate): CMV25_04575.
  GTP => dGTP. GTP + Formate <=> dGTP + CO2 + H2O (R11633, EC 1.1.98.6). Catalysed by ribonucleoside-triphosphate reductase (formate): CMV25_04575.
  UTP => dUTP. UTP + Formate <=> dUTP + CO2 + H2O (R11635, EC 1.1.98.6). Catalysed by ribonucleoside-triphosphate reductase (formate): CMV25_04575.
  CTP => dCTP. CTP + Formate <=> dCTP + CO2 + H2O (R11636, EC 1.1.98.6). Catalysed by ribonucleoside-triphosphate reductase (formate): CMV25_04575.
  XTP => Xanthosine 5'-phosphate. XTP + H2O <=> Xanthosine 5'-phosphate + Diphosphate (R02720, EC 3.6.1.66). Catalysed by XTP/dITP diphosphohydrolase: CMV25_10070.
  dIDP <=> dITP. ATP + dIDP <=> ADP + dITP (R03530, EC 2.7.4.6). Catalysed by nucleoside-diphosphate kinase: CMV25_00110.
  dITP => 2'-Deoxyinosine 5'-phosphate. dITP + H2O <=> 2'-Deoxyinosine 5'-phosphate + Diphosphate (R03531, EC 3.6.1.66). Catalysed by XTP/dITP diphosphohydrolase: CMV25_10070.
  Deoxyinosine <=> Hypoxanthine. Deoxyinosine + Orthophosphate <=> Hypoxanthine + 2-Deoxy-D-ribose 1-phosphate (R02748, EC 2.4.2.1). Catalysed by purine-nucleoside phosphorylase: CMV25_00465; purine-nucleoside phosphorylase: deoD.
  IDP <=> ITP. ATP + IDP <=> ADP + ITP (R00722, EC 2.7.4.6). Catalysed by nucleoside-diphosphate kinase: CMV25_00110.
  dAMP <=> dADP. ATP + dAMP <=> ADP + dADP (R01547, EC 2.7.4.3). Catalysed by adenylate kinase: CMV25_04140.
  Deoxyadenosine => Deoxyinosine. Deoxyadenosine + H2O <=> Deoxyinosine + Ammonia (R02556, EC 3.5.4.4). Catalysed by adenosine deaminase: add.
  Deoxyadenosine <=> Adenine. Deoxyadenosine + Orthophosphate <=> Adenine + 2-Deoxy-D-ribose 1-phosphate (R02557, EC 2.4.2.1). Catalysed by purine-nucleoside phosphorylase: CMV25_00465; purine-nucleoside phosphorylase: deoD.

Modules complete in this genome:
  Adenine ribonucleotide biosynthesis, IMP => ADP,ATP (M00049)
  Guanine ribonucleotide biosynthesis, IMP => GDP,GTP (M00050)
  Pyrimidine ribonucleotide biosynthesis, UMP => UDP/UTP,CDP/CTP (M00052)
  Deoxyribonucleotide biosynthesis, ADP/GDP/CDP/UDP => dATP/dGTP/dCTP/dUTP (M00053)
  Pyrimidine deoxyribonucleotide biosynthesis, UDP => dTTP (M00938)
